Model Exported from COBRA Toolbox (emilpaulitz/PCM): MetaCyc:sucrose biosynthesis I (from photosynthesis)
Organism: an organism or community that the file does not name
19 reactions and 9 genes.

- H2O, water + Fructose 1,6-bisphosphate + 4.18033 prot_G00923 -> Orthophosphate + 2 H+, proton + D-Fructose 6-phosphate in the chloroplast. D-Fructose-1,6-bisphosphate 1-phosphohydrolase (EC 3.1.3.11), encoded by ATBay_0_3G49910. Rhea 11064, 11065; KEGG R00762; MetaNetX MNXR147046.
- NADH + H+, proton + 3-Phospho-D-glyceroyl phosphate + 0.140667 prot_G00054 -> Orthophosphate + Glyceraldehyde 3-phosphate + NAD+ in the chloroplast. D-glyceraldehyde-3-phosphate:NAD+ oxidoreductase (phosphorylating) (reversible) (EC 1.2.1.12, 1.2.1.59), encoded by ATBay_0_1G25230. Rhea 10300, 10301; KEGG R01061; MetaNetX MNXR191943.
- Orthophosphate + Glyceraldehyde 3-phosphate + NAD+ + 0.0862292 prot_G00054 -> NADH + H+, proton + 3-Phospho-D-glyceroyl phosphate in the chloroplast. D-glyceraldehyde-3-phosphate:NAD+ oxidoreductase (phosphorylating) (EC 1.2.1.12, 1.2.1.59), encoded by ATBay_0_1G25230. Rhea 10300, 10301; KEGG R01061; MetaNetX MNXR191943.
- NADH + H+, proton + 3-Phospho-D-glyceroyl phosphate + 0.140214 prot_G00252 -> Orthophosphate + Glyceraldehyde 3-phosphate + NAD+ in the chloroplast. D-glyceraldehyde-3-phosphate:NAD+ oxidoreductase (phosphorylating) (reversible) (EC 1.2.1.12, 1.2.1.59), encoded by ATBay_0_1G71840. Rhea 10300, 10301; KEGG R01061; MetaNetX MNXR191943.
- Orthophosphate + Glyceraldehyde 3-phosphate + NAD+ + 0.0859514 prot_G00252 -> NADH + H+, proton + 3-Phospho-D-glyceroyl phosphate in the chloroplast. D-glyceraldehyde-3-phosphate:NAD+ oxidoreductase (phosphorylating) (EC 1.2.1.12, 1.2.1.59), encoded by ATBay_0_1G71840. Rhea 10300, 10301; KEGG R01061; MetaNetX MNXR191943.
- 4 H+, proton + glycerone phosphate + Glyceraldehyde 3-phosphate + 1.22417 prot_G00492 -> Fructose 1,6-bisphosphate in the chloroplast. D-fructose-1,6-bisphosphate D-glyceraldehyde-3-phosphate-lyase (glycerone-phosphate-forming) (reversible) (EC 4.1.2.13), encoded by ATBay_0_2G10100. Rhea 14729, 14730; KEGG R01068; MetaNetX MNXR153519.
- Fructose 1,6-bisphosphate + 0.151835 prot_G00492 -> 4 H+, proton + glycerone phosphate + Glyceraldehyde 3-phosphate in the chloroplast. D-fructose-1,6-bisphosphate D-glyceraldehyde-3-phosphate-lyase (glycerone-phosphate-forming) (EC 4.1.2.13), encoded by ATBay_0_2G10100. Rhea 14729, 14730; KEGG R01068; MetaNetX MNXR153519.
- 4 H+, proton + glycerone phosphate + Glyceraldehyde 3-phosphate + 1.24014 prot_G00637 -> Fructose 1,6-bisphosphate in the chloroplast. D-fructose-1,6-bisphosphate D-glyceraldehyde-3-phosphate-lyase (glycerone-phosphate-forming) (reversible) (EC 4.1.2.13), encoded by ATBay_0_2G21300. Rhea 14729, 14730; KEGG R01068; MetaNetX MNXR153519.
- Fructose 1,6-bisphosphate + 0.153816 prot_G00637 -> 4 H+, proton + glycerone phosphate + Glyceraldehyde 3-phosphate in the chloroplast. D-fructose-1,6-bisphosphate D-glyceraldehyde-3-phosphate-lyase (glycerone-phosphate-forming) (EC 4.1.2.13), encoded by ATBay_0_2G21300. Rhea 14729, 14730; KEGG R01068; MetaNetX MNXR153519.
- 4 H+, proton + glycerone phosphate + Glyceraldehyde 3-phosphate + 1.24274 prot_G00961 -> Fructose 1,6-bisphosphate in the chloroplast. D-fructose-1,6-bisphosphate D-glyceraldehyde-3-phosphate-lyase (glycerone-phosphate-forming) (reversible) (EC 4.1.2.13), encoded by ATBay_0_4G45940. Rhea 14729, 14730; KEGG R01068; MetaNetX MNXR153519.
- Fructose 1,6-bisphosphate + 0.154139 prot_G00961 -> 4 H+, proton + glycerone phosphate + Glyceraldehyde 3-phosphate in the chloroplast. D-fructose-1,6-bisphosphate D-glyceraldehyde-3-phosphate-lyase (glycerone-phosphate-forming) (EC 4.1.2.13), encoded by ATBay_0_4G45940. Rhea 14729, 14730; KEGG R01068; MetaNetX MNXR153519.
- Adenosine 5-diphosphate + 3-Phospho-D-glyceroyl phosphate + 0.00435667 prot_G00105 -> Adenosine 5-triphosphate + 3-Phosphoglycerate in the chloroplast. ATP:3-phospho-D-glycerate 1-phosphotransferase (reversible) (EC 2.7.2.3), encoded by ATBay_0_1G51670. Rhea 14801, 14802; KEGG R01512; MetaNetX MNXR191159.
- Adenosine 5-triphosphate + 3-Phosphoglycerate + 0.135432 prot_G00105 -> Adenosine 5-diphosphate + 3-Phospho-D-glyceroyl phosphate in the chloroplast. ATP:3-phospho-D-glycerate 1-phosphotransferase (EC 2.7.2.3), encoded by ATBay_0_1G51670. Rhea 14801, 14802; KEGG R01512; MetaNetX MNXR191159.
- Adenosine 5-diphosphate + 3-Phospho-D-glyceroyl phosphate + 0.00436922 prot_G00872 -> Adenosine 5-triphosphate + 3-Phosphoglycerate in the chloroplast. ATP:3-phospho-D-glycerate 1-phosphotransferase (reversible) (EC 2.7.2.3), encoded by ATBay_0_3G21650. Rhea 14801, 14802; KEGG R01512; MetaNetX MNXR191159.
- Adenosine 5-triphosphate + 3-Phosphoglycerate + 0.135823 prot_G00872 -> Adenosine 5-diphosphate + 3-Phospho-D-glyceroyl phosphate in the chloroplast. ATP:3-phospho-D-glycerate 1-phosphotransferase (EC 2.7.2.3), encoded by ATBay_0_3G21650. Rhea 14801, 14802; KEGG R01512; MetaNetX MNXR191159.
- UDP-Glucose + D-Fructose 6-phosphate + 0.447825 prot_standard -> Uridine diphosphate + H+, proton + Sucrose 6'-phosphate in the chloroplast. UDP-glucose:D-fructose-6-phosphate 2-alpha-D-glucosyltransferase (EC 2.4.1.14), no gene assigned. Rhea 22172, 22173; KEGG R00766; MetaNetX MNXR152236. Evidence and GPR from Uniprot or BRENDA
- H2O, water + Sucrose 6'-phosphate + 0.447825 prot_standard -> Orthophosphate + 2 H+, proton + Sucrose in the chloroplast. sucrose-6F-phosphate phosphohydrolase (EC 3.1.3.24), no gene assigned. Rhea 19289, 19290; KEGG R00805; MetaNetX MNXR146446. Evidence and GPR from Uniprot or BRENDA
- D-Fructose 6-phosphate + 0.0239154 prot_G01142 -> alpha-D-Glucose 6-phosphate in the chloroplast. alpha-D-Glucose 6-phosphate ketol-isomerase (reversible) (EC 5.3.1.9), encoded by ATBay_0_4G31590. Rhea 11816, 11817; KEGG R02740; MetaNetX MNXR197739.
- alpha-D-Glucose 6-phosphate + 0.00466817 prot_G01142 -> D-Fructose 6-phosphate in the chloroplast. alpha-D-Glucose 6-phosphate ketol-isomerase (EC 5.3.1.9), encoded by ATBay_0_4G31590. Rhea 11816, 11817; KEGG R02740; MetaNetX MNXR197739.